One subsystem of AGORA2 Staphylococcus aureus M0077, a genome-scale metabolic model of Staphylococcus aureus M0077, version 2.01: 6 reactions and 6 genes.

1. D-Fructose 1-Phosphate D-Glyceraldehyde-3-Phosphate-Lyase, EC 4.1.2.13
   D-Fructose 1-phosphate ⇌ Dihydroxyacetone phosphate + D-Glyceraldehyde  (cytosol)
   Genes: UG1_RS17525

2. Hexokinase (D-Mannose:ATP), EC 2.7.1.1, 2.7.1.7
   ATP + D-Mannose → ADP + proton + D-Mannose 6-phosphate  (cytosol)

3. Mannose-6-Phosphate Isomerase, EC 5.3.1.8
   D-Mannose 6-phosphate ⇌ D-Fructose 6-phosphate  (cytosol)
   Genes: UG1_RS06490 or UG1_RS17615

4. mannitol-1-phosphate 5-dehydrogenase, EC 1.1.1.17
   D-Mannitol 1-phosphate + Nicotinamide adenine dinucleotide ⇌ D-Fructose 6-phosphate + proton + Nicotinamide adenine dinucleotide - reduced  (cytosol)
   Genes: UG1_RS17675

5. Phosphomannomutase, EC 5.4.2.8
   D-Mannose 1-phosphate ⇌ D-Mannose 6-phosphate  (cytosol)
   Genes: UG1_RS05745

6. Hexokinase (D-Fructose:ATP), EC 2.7.1.1, 2.7.1.4
   ATP + D-Fructose → ADP + D-Fructose 6-phosphate + proton  (cytosol)
   Genes: UG1_RS17090

Subsystem: Fructose and mannose metabolism